Citric acid cycle in Helicobacter pylori CCHI 33
Subsystem of AGORA2 Helicobacter pylori CCHI 33, a genome-scale metabolic model of Helicobacter pylori CCHI 33, version 2.01. It holds 15 reactions and 18 genes.
Reactions are grouped by the subsystem they have in other AGORA2 strains.

1. aconitase (half-reaction A, Citrate hydro-lyase) (ACONTa), EC 4.2.1.3
   Citrate ⇌ cis-Aconitate + Water  (cytoplasm)
   Genes: A608_RS07015
   MetaNetX MNXR443

2. aconitase (half-reaction B, Isocitrate hydro-lyase) (ACONTb), EC 4.2.1.3
   cis-Aconitate + Water ⇌ Isocitrate  (cytoplasm)
   Genes: A608_RS07015
   MetaNetX MNXR30609

3. Isocitrate Dehydrogenase (NADP) (ICDHy), EC 1.1.1.42
   Isocitrate + Nicotinamide adenine dinucleotide phosphate → 2-Oxoglutarate + Carbon dioxide + Nicotinamide adenine dinucleotide phosphate - reduced  (cytoplasm)
   Genes: 1200325.3.115_7.peg

4. 2-oxoglutarate synthase (rev) (OOR2r), EC 1.2.7.3
   Carbon dioxide + Reduced ferredoxin + Succinyl-CoA ⇌ 2-Oxoglutarate + Coenzyme A + Oxidized ferredoxin + proton  (cytoplasm)
   Genes: 1200325.3.770_16.peg or 1200325.3.771_14.peg or 1200325.3.772_15.peg or 1200325.3.773_17.peg
   MetaNetX MNXR84838

5. Oxaloacetate synthase, reversible (OAASr), EC 2.3.3.1, 2.3.3.3, 4.1.3.7
   Citrate + Coenzyme A + proton ⇌ Acetyl-CoA + Water + Oxaloacetate  (cytoplasm)
   Genes: 1200325.3.114.peg
   MetaNetX MNXR1298

6. (S)-Malate:FAD oxidoreductase (MALFADO), EC 1.1.5.4
   Flavin adenine dinucleotide oxidized + L-malate ⇌ Flavin adenine dinucleotide reduced + Oxaloacetate  (cytoplasm)
   Genes: WP_000061397.1 or A608_RS03195
   MetaNetX MNXR82305

7. ITP oxaloacetate carboxy lyase adding ITP phosphoenolpyruvate forming, irreversible (OAACLi)
   ITP(3-) + Oxaloacetate → Carbon dioxide + IDP(3-) + Phosphoenolpyruvate  (cytoplasm)
   Genes: A608_RS07340 or WP_002206612.1

8. succinate dehyrdogenase (SUCD4), EC 1.3.99.1
   Flavin adenine dinucleotide reduced + Ubiquinone-8 ⇌ Flavin adenine dinucleotide oxidized + Ubiquinol-8  (cytoplasm)
   Genes: A608_RS03700 and A608_RS03705
   MetaNetX MNXR84240

9. fumarate reductase (FRD2), EC 1.3.99.1
   Fumarate + Menaquinol 8 → Menaquinone 8 + Succinate  (cytoplasm)
   Genes: 1200325.3.283_22.peg or 1200325.3.284_25.peg
   MetaNetX MNXR26704

10. Malate dehydrogenase (menaquinone 8 as acceptor) (MDH3), EC 1.1.5.4
   L-malate + Menaquinone 8 → Menaquinol 8 + Oxaloacetate  (cytoplasm)
   Genes: 1200325.3.177_40.peg
   MetaNetX MNXR26688

11. succinate dehydrogenase (SUCD1), EC 1.3.5.2
   Flavin adenine dinucleotide oxidized + Succinate ⇌ Flavin adenine dinucleotide reduced + Fumarate  (cytoplasm)
   Genes: (A608_RS03700 and A608_RS03705 and unknown gene) or WP_001920518.1
   MetaNetX MNXR82874

12. fumarate reductase (FRD3), EC 1.3.99.1
   2-Demethylmenaquinol 8 + Fumarate → 2-Demethylmenaquinone 8 + Succinate  (cytoplasm)
   Genes: 1200325.3.283_22.peg or 1200325.3.284_25.peg
   MetaNetX MNXR69006

13. fumarate reductase (FRD7), EC 1.3.99.1
   Fumarate + Ubiquinol-8 → Ubiquinone-8 + Succinate  (cytoplasm)

14. Fumarase (FUM), EC 4.2.1.2
   Fumarate + Water ⇌ L-malate  (cytoplasm)
   Genes: 1200325.3.1448_36.peg
   Rhea 12463; KEGG R01082; MetaNetX MNXR99705

15. Malate dehydrogenase (ubiquinone 8 as acceptor) (MDH2), EC 1.1.5.4
   L-malate + Ubiquinone-8 → Oxaloacetate + Ubiquinol-8  (cytoplasm)
   Genes: 1200325.3.177_40.peg
   MetaNetX MNXR69427